One subsystem of The Consensus Genome-Scale Metabolic Model of Yeast (hongzhonglu/digital_cell_course), a genome-scale metabolic model of Saccharomyces cerevisiae S288C: 8 reactions and 13 genes.

reaction | equation | compartment | EC | gene rule | PMID
2-aminoadipate transaminase | 2-oxoadipic acid + L-glutamate ⇌ 2-oxoglutarate + L-2-aminoadipate | cytoplasm | 2.6.1.39, 2.6.1.57, 2.6.1.7 | YER152C or ARO8 or BNA3 | 10714900, 19342587
L-aminoadipate-semialdehyde dehydrogenase (NADPH) | ATP + H+ + L-2-aminoadipate + NADPH → AMP + diphosphate + L-allysine + NADP(+) | cytoplasm | 1.2.1.31, 1.2.1.95, 2.7.8.7 | LYS2 and LYS5 | 3928261
saccharopine dehydrogenase (NADP, L-glutamate forming) | H+ + L-allysine + L-glutamate + NADPH → H2O + L-saccharopine + NADP(+) | cytoplasm | 1.5.1.10 | LYS9 | 3123231
saccharopine dehydrogenase (NAD, L-lysine forming) | H2O + L-saccharopine + NAD → 2-oxoglutarate + H+ + L-lysine + NADH | cytoplasm | 1.5.1.7 | LYS1 | 3928261
2-methylcitrate dehydratase | homocitrate ⇌ but-1-ene-1,2,4-tricarboxylic acid + H2O | mitochondrion | 4.2.1.36 | LYS4 | 5908136
homoacontinate hydratase | but-1-ene-1,2,4-tricarboxylic acid + H2O ⇌ homoisocitrate | mitochondrion | 4.2.1.36 | ACO2 or LYS4 | 2507177
homoisocitrate dehydrogenase | homoisocitrate + NAD → 2-oxoadipic acid + CO2 + NADH | mitochondrion | 1.1.1.87 | LYS12 | 10714900
S-Adenosyl-L-methionine:histone-L-lysine N6-methyltransferase | S-adenosyl-L-methionine + L-lysine-[histone] ⇌ H+ + S-adenosyl-L-homocysteine + N6-methyl-L-lysine-[histone] | nucleus | 2.1.1.43 | SET1 or DOT1 or SET2 | -

Genes: YER152C, ARO8, BNA3, LYS4, ACO2, LYS12, LYS2, LYS5, LYS1, LYS9, SET1, DOT1, SET2

Subsystem: Lysine metabolism